1953021.0 (lanl/friendlyNets): Vitamin B6 metabolism
Organism: Selenomonadaceae bacterium UBA2829
6 reactions and 4 genes.
The model file names no subsystems; reactions are grouped by the subsystem or pathway that their identifiers have in BiGG, VMH, KEGG or MetaCyc, so a group may be only a fragment of its pathway.

1. NAD-dependent threonine 4-phosphate dehydrogenase (rxn03951_c0), EC 1.1.1.262
   4-(Phosphonooxy)-threonine + NAD ⇌ 2-Amino-3-oxo-4-phosphonooxybutyrate + NADH + H+  (cytosol)
   Genes: MCR5833100.1

2. ATP:pyridoxal 5'-phosphotransferase (rxn00124_c0), EC 2.7.1.35
   Pyridoxal + ATP → Pyridoxal phosphate + ADP + H+  (cytosol)
   Genes: MCR5833341.1

3. O-Phospho-4-hydroxy-L-threonine phospho-lyase (adding water) (rxn03446_c0), EC 4.2.3.1
   H2O + 4-(Phosphonooxy)-threonine → 4-Hydroxy-L-threonine + Phosphate  (cytosol)
   Genes: MCR5833337.1

4. ATP:pyridoxine 5'-phosphotransferase (rxn01396_c0), EC 2.7.1.-, 2.7.1.35
   Pyridoxol + ATP → Pyridoxine phosphate + ADP + H+  (cytosol)
   Genes: MCR5833341.1

5. ATP:pyridoxal 5'-phosphotransferase (rxn01807_c0), EC 2.7.1.35
   PM + ATP → Pyridoxamine phosphate + ADP + H+  (cytosol)
   Genes: MCR5833341.1

6. O-Phospho-4-hydroxy-L-threonine:2-oxoglutarate aminotransferase (rxn03445_c0), EC 2.6.1.52
   2-Oxoglutarate + 4-(Phosphonooxy)-threonine ⇌ 2-Oxo-3-hydroxy-4-phosphobutanoate + L-Glutamate  (cytosol)
   Genes: MCR5833941.1

Genes: MCR5833100.1, MCR5833341.1, MCR5833337.1, MCR5833941.1